# Cationic antimicrobial peptide (CAMP) resistance - Rickettsia prowazekii Breinl
KEGG pathway rpl01503
Organism: Rickettsia prowazekii Breinl (Prokaryotes > Bacteria > Alphaproteobacteria > Rickettsia)
Genes are placed on KEGG's reference pathway by orthology. The organism may not use every step.
Class: Human Diseases > Drug resistance: antimicrobial

Interactions and regulation (reference wiring, genes placed by orthology):
Key: -> activation, -| inhibition, => induced expression, =| repressed expression, --- binding, -+- dissociation, ..> indirect effect, -/- lost interaction, ... state change.
H375_4570 [acrB] --- H375_3940 [tolC]
H375_6240 [lpxA] -> KDO2-lipid A

Genes:
H375_6240: UDP-N-acetylglucosamine acyltransferase [K00677; EC 2.3.1.129]
H375_5050: serine protease Do [K04771; EC 3.4.21.107]
H375_3940: outer membrane protein [K12340]
H375_4570: multidrug efflux pump [K18138]
